Phenylalanine metabolism in Saccharomyces cerevisiae S288C
Subsystem of The Consensus Genome-Scale Metabolic Model of Yeast (SysBioChalmers/yeast-GEM), a genome-scale metabolic model of Saccharomyces cerevisiae S288C. It holds 7 reactions and 13 genes.

1. aldehyde dehydrogenase (2-phenylethanol, NAD) (r_0170), EC 1.1.1.1
   H+ + NADH + phenylacetaldehyde => 2-phenylethanol + NAD  (mitochondrion)
   Genes: ADH4 or ADH3
   Evidence: PMID 12499363

2. phenylpyruvate decarboxylase (r_0854), EC 4.1.1.43
   H+ + keto-phenylpyruvate => carbon dioxide + phenylacetaldehyde  (cytoplasm)
   Genes: ARO10
   Evidence: PMID 12902239
   Note: MetaNetX ID curated (PR #220)

3. aldehyde dehydrogenase (2-phenylethanol, NAD) (r_0169), EC 1.1.1.-, 1.1.1.1, 1.1.1.284
   H+ + NADH + phenylacetaldehyde => 2-phenylethanol + NAD  (cytoplasm)
   Genes: ADH5 or SFA1 or ADH1
   Evidence: PMID 12702265

4. aldehyde dehydrogenase (2-phenylethanol, NADP) (r_0171), EC 1.1.1.2
   H+ + NADPH + phenylacetaldehyde => 2-phenylethanol + NADP(+)  (cytoplasm)
   Genes: ADH7 or ADH6
   Evidence: PMID 11742541, 12423374

5. aldehyde dehydrogenase (phenylacetaldehyde, NAD) (r_0185), EC 1.2.1.3
   H2O + NAD + phenylacetaldehyde => 2 H+ + NADH + phenylacetic acid  (cytoplasm)
   Genes: ALD3 or ALD2
   Evidence: PMID 8801420

6. 2-phenylacetamide amidohydrolase (r_4227), EC 3.5.1.4
   H2O + 2-Phenylacetamide <=> ammonium + phenylacetic acid  (cytoplasm)
   Genes: AMD2
   Note: added after new annotation (PR #142)

7. D-phenylalanine N-acetyltransferase (r_4751), EC 2.3.1.36
   acetyl-CoA + D-phenylalanine => coenzyme A + N-acetyl-D-phenylalanine  (cytoplasm)
   Genes: HPA3 or HPA2
   Note: New rxns from databases curation (PR #304)

Genes: ADH5, SFA1, ADH1, ADH4, ADH3, ADH7, ADH6, ALD3, ALD2, ARO10, AMD2, HPA3, HPA2